Lipids in an organism or community that the file does not name
Subsystem of P2_E9 (Mvgnu/glyclact), a genome-scale metabolic model of an organism or community that the file does not name. It holds 4 reactions and 5 genes.
The model file names no subsystems; reactions are grouped by the subsystem or pathway that their identifiers have in BiGG, VMH, KEGG or MetaCyc, so a group may be only a fragment of its pathway.

- Acetyl-CoA + Decanoyl CoA ⇌ 3-Oxododecanoyl-CoA + CoA in the cytosol. Acetyl CoA C acyltransferase  decanoyl CoA (EC 2.3.1.16), encoded by OECLPOMC_01987.
- 2 2-Methylbutanoyl-CoA + O2 → 2 Trans-2-Methylbut-2-enoyl-CoA + 2 H2O in the cytosol. Acyl CoA dehydrogenase  2 methylbutnoyl CoA (EC 1.3.99.2), encoded by OECLPOMC_00595.
- Decanoyl CoA + NAD+ ⇌ Trans-Dec-2-enoyl-CoA + H+ + NADH in the cytosol. Acyl CoA dehydrogenase  decanoyl CoA (EC 1.3.99.3), no gene assigned.
- Acetyl-CoA + 17 H+ + 6 Malonyl CoA + 12 NADPH → 6 CO2 + 7 CoA + 5 H2O + 12 NADP+ + Tetradecanoate (n-C14:0) in the cytosol. B-ketoacyl synthetase (n-C14:0) (EC 2.3.1.41), encoded by (OECLPOMC_00458 and OECLPOMC_01847) or (OECLPOMC_00458 and OECLPOMC_01847 and OECLPOMC_02090).